Tyrosine metabolism in Staphylococcus epidermidis SK135
Subsystem of AGORA2 Staphylococcus epidermidis SK135, a genome-scale metabolic model of Staphylococcus epidermidis SK135, version 2.01. It holds 7 reactions and 14 genes.

1. 3, 4-Dihydroxyphenylethyleneglycol:NAD+ Oxidoreductase, EC 1.1.1.1
   3,4-Dihydroxymandelaldehyde + H+ + NADH <=> 3,4-Dihydroxyphenylethyleneglycol + NAD+  (cytosol)
   Genes: HMPREF0797_RS09400 or HMPREF0797_RS05810 or WP_001829310.1 or EQW00_RS02195 [WP_002456033.1]

2. 2-oxo-hept-3-ene-1,7-dioate hydratase, EC 4.2.1.-
   2-Oxohept-3-ene-1,7-dioate + H2O => 2,4-Dihydroxyhept-2-enedioate  (cytosol)
   Genes: HMPREF0797_RS10555

3. prephenate dehydrogenase, EC 1.3.1.12
   NAD+ + Prephenate => 3-(4-hydroxyphenyl)pyruvate + CO2 + NADH  (cytosol)
   Genes: 596317.3.1741_15.peg

4. 4-Hydroxyphenylpyruvate:oxygen oxidoreductase (decarboxylating)
   2 3-(4-hydroxyphenyl)pyruvate + O2 => 2 4-hydroxyphenylacetate + 2 CO2  (cytosol)
   Genes: EQW00_RS02175 [WP_001832342.1]

5. Tyrosine Transaminase, EC 2.6.1.1, 2.6.1.5, 2.6.1.57, 2.6.1.9
   2-Oxoglutarate + L-tyrosine <=> 3-(4-hydroxyphenyl)pyruvate + L-glutamate  (cytosol)
   Genes: 596317.3.1232_17_20.peg or 596317.3.1232_17_20.peg or 596317.3.47_21.peg

6. PrephenateNADP+ oxidoreductase(decarboxylating), EC 1.3.1.13
   NADP+ + Prephenate => 3-(4-hydroxyphenyl)pyruvate + CO2 + NADPH  (cytosol)
   Genes: HMPREF0797_RS03305 or EQW00_RS07430 [WP_001831297.1]

7. ATP:[protein]-L-tyrosine O-phosphotransferase (receptor-type)
   ATP + H+ + Protein tyrosine <=> Protein Tyrosine Phosphate + ADP  (cytosol)
   Genes: EQW00_RS00880 [WP_002437672.1] or WP_002439609.1 or WP_002440376.1

Genes: HMPREF0797_RS09400, HMPREF0797_RS05810, WP_001829310.1, EQW00_RS02195, EQW00_RS02175, HMPREF0797_RS10555, 596317.3.1741_15.peg, HMPREF0797_RS03305, EQW00_RS07430, EQW00_RS00880, WP_002439609.1, WP_002440376.1, 596317.3.1232_17_20.peg, 596317.3.47_21.peg